Generated by homology with MetaCyc database (JunGeng/Microbiota-D3): L-proline biosynthesis III
Organism: Lachnospiraceae bacterium
3 reactions and 4 genes.

reaction | equation | compartment | EC | gene rule | PMID
GLUTKIN-RXN: glutamate 5-kinase;gamma-glutamyl kinase | ATP + L-glutamate → ADP + gamma-L-glutamyl 5-phosphate | system | 2.7.2.11 | WP_009252790.1 | -
GLUTSEMIALDEHYDROG-RXN: glutamate-5-semialdehyde dehydrogenase;gamma-glutamyl phosphate reductase | gamma-L-glutamyl 5-phosphate + NADPH + H+ → L-glutamate-5-semialdehyde + NADP+ + phosphate | system | 1.2.1.41 | WP_009252787.1 | -
PYRROLINECARBREDUCT-RXN: pyrroline-5-carboxylate reductase;PCA reductase | (S)-1-pyrroline-5-carboxylate + NADH-P-OR-NOP + 2 H+ → NAD(P)+ + L-proline | system | 1.5.1.2 | WP_009253580.1 or WP_009254039.1 | -